Xenobiotic tolerance in an organism or community that the file does not name
Subsystem of SRR9275445.asm1 (Gibbons-Lab/2021_microbiome_course_data), a genome-scale metabolic model of an organism or community that the file does not name. It holds 10 reactions and 1 gene.
The model file names no subsystems; reactions are grouped by the subsystem or pathway that their identifiers have in BiGG, VMH, KEGG or MetaCyc, so a group may be only a fragment of its pathway.

1. TNT nitroreductase 4 Hydroxylamino 2 6 dinitrotoluene
   H+ + 2 NADPH + 2 4 6 Trinitrotoluene -> 4 Hydroxylamino 2 6 dinitrotoluene + H2O + 2 NADP+  (cytosol)
   Genes: k141_65_46

2. 2 4 6 dinitrotoluene meisenheimer dihydrideTNT derived hydroxylamines condensation
   4 Hydroxylamino 2 6 dinitrotoluene + 2 4 6 trinitrotoluene Meisenheimer dihydride complex -> N N bis 3 5 dinitrotolyl amine + H2O + Nitrite  (cytosol)
   Genes: none (spontaneous)

3. N N bis 3 5 dinitrotolyl  amine extrusion pump
   N N bis 3 5 dinitrotolyl amine [cytosol] + H+ [periplasm] -> N N bis 3 5 dinitrotolyl amine [extracellular space] + H+ [cytosol]

4. TNT nitroreductase 4 Hydroxylamino 2 6 dinitrotoluene
   H+ + 2 NADH + 2 4 6 Trinitrotoluene -> 4 Hydroxylamino 2 6 dinitrotoluene + H2O + 2 NAD+  (cytosol)
   Genes: k141_65_46

5. TNT nitroreductase 2 Hydroxylamino 4 6 dinitrotoluene
   H+ + 2 NADPH + 2 4 6 Trinitrotoluene -> 2 Hydroxylamino 4 6 dinitrotoluene + H2O + 2 NADP+  (cytosol)
   Genes: k141_65_46

6. 2 4 6 dinitrotoluene meisenheimer dihydrideTNT derived hydroxylamines condensation
   2 Hydroxylamino 4 6 dinitrotoluene + 2 4 6 trinitrotoluene Meisenheimer dihydride complex -> N 2 methyl 3 5 dinitrophenyl 4 methyl 3 5 dinitroaniline + H2O + Nitrite  (cytosol)
   Genes: none (spontaneous)

7. N  2 methyl 3 5 dinitrophenyl  4 methyl 3 5 dinitroaniline extrusion pump
   N 2 methyl 3 5 dinitrophenyl 4 methyl 3 5 dinitroaniline [cytosol] + H+ [periplasm] -> N 2 methyl 3 5 dinitrophenyl 4 methyl 3 5 dinitroaniline [extracellular space] + H+ [cytosol]

8. TNT nitroreductase 2 Hydroxylamino 4 6 dinitrotoluene
   H+ + 2 NADH + 2 4 6 Trinitrotoluene -> 2 Hydroxylamino 4 6 dinitrotoluene + H2O + 2 NAD+  (cytosol)
   Genes: k141_65_46

9. TNT nitroreductase Meisenheimer monohydride complex forming
   H+ + NADPH + 2 2 4 6 Trinitrotoluene -> NADP+ + 2 2 4 6 Trinitrotoluene Meisenheimer monohydride complex  (cytosol)

10. TNT nitroreductase Meisenheimer dihydride complex forming
   H+ + NADPH + 2 2 4 6 Trinitrotoluene Meisenheimer monohydride complex -> NADP+ + 2 2 4 6 trinitrotoluene Meisenheimer dihydride complex  (cytosol)